iIS312 (SBRG/bigg_models_data): Exchange
Organism: an organism or community that the file does not name
17 reactions.

Boundary reactions, extraorganism, both ways: H2O; CO2; Ammonium; O2.
Boundary reactions, extraorganism, enters the system: pro DASH L e; glu DASH L e; thr DASH L e; b DASH D DASH glucose e; a DASH D DASH glucose e; asp DASH L e; Phosphate.
Boundary reactions, extraorganism, leaves the system: Glycerol; Glycine; H+; ala DASH L e; Succinate; Acetate.